Organism: Homo sapiens
Category: Metabolic

## Reactions and transport
1. NADH + Dihydroxyacetone phosphate + Hydrogen Ion => NAD + Glycerol 3-phosphate; enzyme: Glycerol-3-phosphate dehydrogenase [NAD(+)], cytoplasmic (GPD1)
2. Heneicosanoyl-CoA + Glycerol 3-phosphate => Coenzyme A + LPA(21:0/0:0); enzyme: Glycerol-3-phosphate acyltransferase 1, mitochondrial (GPAM)
3. LPA(21:0/0:0) + Isooctadecanoyl-CoA => Coenzyme A + PA(21:0/i-18:0); enzyme: 1-acyl-sn-glycerol-3-phosphate acyltransferase alpha (AGPAT1)
4. Water + PA(21:0/i-18:0) => DG(21:0/i-18:0/0:0) + Phosphate; enzyme: Phosphatidate phosphatase LPIN1 (LPIN1)
5. DG(21:0/i-18:0/0:0) + Tetradecanoyl-CoA => TG(21:0/i-18:0/14:0) + Coenzyme A; enzyme: Diacylglycerol O-acyltransferase 1 (DGAT1)

## Linked pathways
Glycolysis via Dihydroxyacetone phosphate

## Proteins
Glycerol-3-phosphate acyltransferase 1, mitochondrial (GPAM, Q9HCL2); Glycerol-3-phosphate dehydrogenase [NAD(+)], cytoplasmic (GPD1, P21695); 1-acyl-sn-glycerol-3-phosphate acyltransferase alpha (AGPAT1, Q99943); Diacylglycerol O-acyltransferase 1 (DGAT1, O75907); Phosphatidate phosphatase LPIN1 (LPIN1, Q14693)

## Metabolites
Coenzyme A; DG(21:0/i-18:0/0:0); Dihydroxyacetone phosphate; Glycerol 3-phosphate; Heneicosanoyl-CoA; Hydrogen Ion; Isooctadecanoyl-CoA; LPA(21:0/0:0); NAD; NADH; PA(21:0/i-18:0); Phosphate; TG(21:0/i-18:0/14:0); Tetradecanoyl-CoA; Water

## Description
A triglyceride (TG, triacylglycerol, TAG, or triacylglyceride) is an ester derived from glycerol and three fatty acids. Triglycerides are the main constituents of body fat in humans and other animals, as well as vegetable fat. They are also present in the blood to enable the bidirectional transference of adipose fat and blood glucose from the liver, and are a major component of human skin oils. (Wikipedia) De novo biosynthesis of triglycerides is also known as the phosphatidic acid pathway, and it is mainly associated with the liver and adipose tissue. All membrane-localized enzymes are coloured dark green in the image. First, dihydroxyacetone phosphate (or glycerone phosphate) from glycolysis is used by the cytosolic enzyme glycerol-3-phosphate dehydrogenase [NAD(+)] to synthesize sn-glycerol 3-phosphate. Second, the mitochondrial outer membrane enzyme glycerol-3-phosphate acyltransferase esterifies an acyl-group to the sn-1 position of sn-glycerol 3-phosphate to form 1-acyl-sn-glycerol 3-phosphate (lysophosphatidic acid or LPA). The next three steps are localized to the endoplasmic reticulum membrane. The enzyme 1-acyl-sn-glycerol-3-phosphate acyltransferase converts LPA into phosphatidic acid (1,2-diacyl-sn-glycerol 3-phosphate) by esterifying an acyl-group to the sn-2 position of the glycerol backbone. Next, magnesium-dependent phosphatidate phosphatase catalyzes the conversion of phosphatidic acid into diacylglycerol. Last, the enzyme diacylglycerol O-acyltransferase synthesizes triacylglycerol from diacylglycerol and a fatty acyl-CoA.

## References
PMID 18238778, PMID 21873652, PMID 16214399, PMID 8944226, PMID 24549054, PMID 7772607, PMID 14702039, PMID 17974005

Pathway: De Novo Triacylglycerol Biosynthesis TG(21:0/i-18:0/14:0) (SMP0035840, PW036742)